# Biosynthesis of cofactors - Chlamydia trachomatis E/11023
KEGG pathway ctg01240
Organism: Chlamydia trachomatis E/11023 (Prokaryotes > Bacteria > Chlamydiota > Chlamydia)
The steps and any description are KEGG's general ones. This genome's genes are matched to them by orthology.
Class: Pathway map

Heme biosynthesis, plants and bacteria, glutamate => heme (module M00121, complete in this genome):
Step 1: L-Glutamate => L-Glutamyl-tRNA(Glu). tRNA(Glu) + L-Glutamate + ATP <=> L-Glutamyl-tRNA(Glu) + Diphosphate + AMP (R05578, EC 6.1.1.17). Catalysed by glutamyl-tRNA synthetase: gltX (E11023_02325).
Step 2: L-Glutamyl-tRNA(Glu) => (S)-4-Amino-5-oxopentanoate. L-Glutamyl-tRNA(Glu) + NADPH + H+ <=> (S)-4-Amino-5-oxopentanoate + tRNA(Glu) + NADP+ (R04109, EC 1.2.1.70). Catalysed by glutamyl-tRNA reductase: hemA (E11023_03495).
Step 3: (S)-4-Amino-5-oxopentanoate => 5-Aminolevulinate. 5-Aminolevulinate <=> (S)-4-Amino-5-oxopentanoate (R02272, EC 5.4.3.8). Catalysed by glutamate-1-semialdehyde 2,1-aminomutase: E11023_01080.
Step 4: 5-Aminolevulinate => Porphobilinogen. 2 5-Aminolevulinate <=> Porphobilinogen + 2 H2O (R00036, EC 4.2.1.24). Catalysed by porphobilinogen synthase: E11023_03340.
Step 5: Porphobilinogen => Hydroxymethylbilane. 4 Porphobilinogen + H2O <=> Hydroxymethylbilane + 4 Ammonia (R00084, EC 2.5.1.61). Catalysed by hydroxymethylbilane synthase: E11023_01545.
Step 6: Hydroxymethylbilane => Uroporphyrinogen III. Hydroxymethylbilane <=> Uroporphyrinogen III + H2O (R03165, EC 4.2.1.75). Catalysed by uroporphyrinogen-III synthase: hemD (E11023_02260).
Step 7: Uroporphyrinogen III => Coproporphyrinogen III. Uroporphyrinogen III <=> Coproporphyrinogen III + 4 CO2 (R03197, EC 4.1.1.37). Catalysed by uroporphyrinogen decarboxylase: hemE (E11023_03945).
Step 8: Coproporphyrinogen III => Protoporphyrinogen IX. Coproporphyrinogen III + 2 S-Adenosyl-L-methionine <=> Protoporphyrinogen IX + 2 CO2 + 2 L-Methionine + 2 5'-Deoxyadenosine (R06895, EC 1.3.98.3). Catalysed by oxygen-independent coproporphyrinogen III oxidase: E11023_03940.
Step 9: Protoporphyrinogen IX => Protoporphyrin. Protoporphyrinogen IX + 3 Oxygen <=> Protoporphyrin + 3 Hydrogen peroxide (R03222, EC 1.3.3.4). Catalysed by protoporphyrinogen/coproporphyrinogen III oxidase: E11023_03935.
Step 10: Protoporphyrin => Heme. Protoporphyrin + Fe2+ <=> Heme + 2 H+ (R00310, EC 4.98.1.1). Catalysed by protoporphyrin/coproporphyrin ferrochelatase: hemH (E11023_02560).

Tetrahydrofolate biosynthesis, mediated by ribA and trpF, GTP => THF (module M00840, complete in this genome):
Step 1: GTP => 2,5-Diamino-6-(5-phospho-D-ribosylamino)pyrimidin-4(3H)-one. GTP + 4 H2O <=> Formate + 2,5-Diamino-6-(5-phospho-D-ribosylamino)pyrimidin-4(3H)-one + 2 Orthophosphate (R00425, EC 3.5.4.25). Catalysed by 3,4-dihydroxy 2-butanone 4-phosphate synthase / GTP cyclohydrolase II: E11023_03860.
Step 2: 2,5-Diamino-6-(5-phospho-D-ribosylamino)pyrimidin-4(3H)-one => Dihydroneopterin phosphate. 2,5-Diamino-6-(5-phospho-D-ribosylamino)pyrimidin-4(3H)-one <=> Dihydroneopterin phosphate + H2O (R11072, EC 4.2.1.160). Catalysed by 2,5-diamino-6-(5-phospho-D-ribosylamino)pyrimidin-4(3H)-one isomerase/dehydratase: E11023_01700.
Step 3: Dihydroneopterin phosphate => 7,8-Dihydroneopterin. Reaction R04621. No gene is listed for this step.
Step 4: 7,8-Dihydroneopterin => 6-(Hydroxymethyl)-7,8-dihydropterin. 7,8-Dihydroneopterin <=> Glycolaldehyde + 6-(Hydroxymethyl)-7,8-dihydropterin (R03504, EC 4.1.2.25). Catalysed by 7,8-dihydroneopterin aldolase/epimerase/oxygenase: E11023_03225.
Step 5: 6-(Hydroxymethyl)-7,8-dihydropterin => 6-Hydroxymethyl-7,8-dihydropterin diphosphate. ATP + 6-(Hydroxymethyl)-7,8-dihydropterin <=> AMP + 6-Hydroxymethyl-7,8-dihydropterin diphosphate (R03503, EC 2.7.6.3). Catalysed by 2-amino-4-hydroxy-6-hydroxymethyldihydropteridine diphosphokinase / dihydropteroate synthase: E11023_03220.
Step 6: From the product of step 4: 6-(Hydroxymethyl)-7,8-dihydropterin => Dihydropteroate. 6-(Hydroxymethyl)-7,8-dihydropterin + 4-Aminobenzoate <=> Dihydropteroate + H2O (R03066, EC 2.5.1.15). Catalysed by 2-amino-4-hydroxy-6-hydroxymethyldihydropteridine diphosphokinase / dihydropteroate synthase: E11023_03220.
Step 7: From the product of step 5: 6-Hydroxymethyl-7,8-dihydropterin diphosphate => Dihydropteroate. 6-Hydroxymethyl-7,8-dihydropterin diphosphate + 4-Aminobenzoate <=> Diphosphate + Dihydropteroate (R03067, EC 2.5.1.15). Catalysed by 2-amino-4-hydroxy-6-hydroxymethyldihydropteridine diphosphokinase / dihydropteroate synthase: E11023_03220.
Step 8: Dihydropteroate => Dihydrofolate. ATP + Dihydropteroate + L-Glutamate <=> ADP + Orthophosphate + Dihydrofolate (R02237, EC 6.3.2.12, 6.3.2.17). Catalysed by dihydrofolate synthase / folylpolyglutamate synthase: E11023_03210.
Step 9: Dihydrofolate <=> Tetrahydrofolate. Tetrahydrofolate + NAD+ <=> Dihydrofolate + NADH + H+ (R00936, EC 1.5.1.3). Catalysed by dihydrofolate reductase: E11023_03215. Alternatively: Tetrahydrofolate + NADP+ <=> Dihydrofolate + NADPH + H+ (R00939, EC 1.5.1.3). Catalysed by dihydrofolate reductase: E11023_03215.

Pyrimidine ribonucleotide biosynthesis, UMP => UDP/UTP,CDP/CTP (module M00052, complete in this genome):
Step 1: UMP <=> UDP. ATP + UMP <=> ADP + UDP (R00158, EC 2.7.4.22). Catalysed by uridylate kinase: pyrH (E11023_03575).
Step 2: UDP <=> UTP. ATP + UDP <=> ADP + UTP (R00156, EC 2.7.4.6). Catalysed by nucleoside-diphosphate kinase: ndk (E11023_02640).
Step 3: UTP => CTP. ATP + UTP + Ammonia <=> ADP + Orthophosphate + CTP (R00571, EC 6.3.4.2). Catalysed by CTP synthase: pyrG (E11023_00945). Alternatively: ATP + UTP + L-Glutamine + H2O <=> ADP + Orthophosphate + CTP + L-Glutamate (R00573, EC 6.3.4.2). Catalysed by CTP synthase: pyrG.
Step 4: CTP <=> CDP. ATP + CDP <=> ADP + CTP (R00570, EC 2.7.4.6). Catalysed by nucleoside-diphosphate kinase: ndk.

Riboflavin biosynthesis, plants and bacteria, GTP => riboflavin/FMN/FAD (module M00125, partly present):
Step 1: GTP => 2,5-Diamino-6-(5-phospho-D-ribosylamino)pyrimidin-4(3H)-one. Reaction R00425 (E11023_03860), as in step 1 of module M00840.
Step 2: 2,5-Diamino-6-(5-phospho-D-ribosylamino)pyrimidin-4(3H)-one => 5-Amino-6-(5'-phosphoribosylamino)uracil. 2,5-Diamino-6-(5-phospho-D-ribosylamino)pyrimidin-4(3H)-one + H2O <=> 5-Amino-6-(5'-phosphoribosylamino)uracil + Ammonia (R03459, EC 3.5.4.26). Catalysed by diaminohydroxyphosphoribosylaminopyrimidine deaminase / 5-amino-6-(5-phosphoribosylamino)uracil reductase: E11023_03855.
Step 3: 5-Amino-6-(5'-phosphoribosylamino)uracil => 5-Amino-6-(5'-phospho-D-ribitylamino)uracil. 5-Amino-6-(5'-phospho-D-ribitylamino)uracil + NADP+ <=> 5-Amino-6-(5'-phosphoribosylamino)uracil + NADPH + H+ (R03458, EC 1.1.1.193). Catalysed by diaminohydroxyphosphoribosylaminopyrimidine deaminase / 5-amino-6-(5-phosphoribosylamino)uracil reductase: E11023_03855.
Step 4: 5-Amino-6-(5'-phospho-D-ribitylamino)uracil => 5-Amino-6-(1-D-ribitylamino)uracil. Reaction R07280. No gene is listed for this step.
Step 5: New starting compound: D-Ribulose 5-phosphate => L-3,4-Dihydroxybutan-2-one 4-phosphate. D-Ribulose 5-phosphate <=> L-3,4-Dihydroxybutan-2-one 4-phosphate + Formate (R07281, EC 4.1.99.12). Catalysed by 3,4-dihydroxy 2-butanone 4-phosphate synthase / GTP cyclohydrolase II: E11023_03860.
Step 6: 5-Amino-6-(1-D-ribitylamino)uracil + L-3,4-Dihydroxybutan-2-one 4-phosphate => 6,7-Dimethyl-8-(D-ribityl)lumazine. 5-Amino-6-(1-D-ribitylamino)uracil + L-3,4-Dihydroxybutan-2-one 4-phosphate <=> 6,7-Dimethyl-8-(D-ribityl)lumazine + 2 H2O + Orthophosphate (R04457, EC 2.5.1.78). Catalysed by 6,7-dimethyl-8-ribityllumazine synthase: ribH (E11023_03865).
Step 7: 6,7-Dimethyl-8-(D-ribityl)lumazine => Riboflavin. 2 6,7-Dimethyl-8-(D-ribityl)lumazine <=> Riboflavin + 5-Amino-6-(1-D-ribitylamino)uracil (R00066, EC 2.5.1.9). Catalysed by riboflavin synthase: E11023_02105.
Step 8: Riboflavin => FMN. ATP + Riboflavin <=> ADP + FMN (R00549, EC 2.7.1.26). Catalysed by riboflavin kinase / FMN adenylyltransferase: E11023_00485.
Step 9: FMN => FAD. ATP + FMN <=> Diphosphate + FAD (R00161, EC 2.7.7.2). Catalysed by riboflavin kinase / FMN adenylyltransferase: E11023_00485.

Pimeloyl-ACP biosynthesis, BioC-BioH pathway, malonyl-ACP => pimeloyl-ACP (module M00572, partly present):
Step 1: Malonyl-[acyl-carrier protein] => Malonyl-[acp] methyl ester. Reaction R09543. No gene is listed for this step.
Step 2: Malonyl-[acp] methyl ester => 3-Ketoglutaryl-[acp] methyl ester. Malonyl-[acp] methyl ester + Malonyl-[acyl-carrier protein] <=> 3-Ketoglutaryl-[acp] methyl ester + CO2 + Acyl-carrier protein (R10115, EC 2.3.1.179). Catalysed by 3-oxoacyl-[acyl-carrier-protein] synthase II: E11023_04070.
Step 3: 3-Ketoglutaryl-[acp] methyl ester => 3-Hydroxyglutaryl-[acp] methyl ester. 3-Ketoglutaryl-[acp] methyl ester + NADPH + H+ <=> 3-Hydroxyglutaryl-[acp] methyl ester + NADP+ (R10116, EC 1.1.1.100). Catalysed by 3-oxoacyl-[acyl-carrier protein] reductase: fabG (E11023_01220).
Step 4: 3-Hydroxyglutaryl-[acp] methyl ester => Enoylglutaryl-[acp] methyl ester. 3-Hydroxyglutaryl-[acp] methyl ester <=> Enoylglutaryl-[acp] methyl ester + H2O (R10117, EC 4.2.1.59). Catalysed by 3-hydroxyacyl-[acyl-carrier-protein] dehydratase: fabZ (E11023_02800).
Step 5: Enoylglutaryl-[acp] methyl ester => Glutaryl-[acp] methyl ester. Enoylglutaryl-[acp] methyl ester + NADPH + H+ <=> Glutaryl-[acp] methyl ester + NADP+ (R10118, EC 1.3.1.10). Catalysed by enoyl-[acyl-carrier protein] reductase I: E11023_00540.
Step 6: Glutaryl-[acp] methyl ester => 3-Ketopimeloyl-[acp] methyl ester. Glutaryl-[acp] methyl ester + Malonyl-[acyl-carrier protein] <=> 3-Ketopimeloyl-[acp] methyl ester + CO2 + Acyl-carrier protein (R10119, EC 2.3.1.179). Catalysed by 3-oxoacyl-[acyl-carrier-protein] synthase II: E11023_04070.
Step 7: 3-Ketopimeloyl-[acp] methyl ester => 3-Hydroxypimeloyl-[acp] methyl ester. 3-Ketopimeloyl-[acp] methyl ester + NADPH + H+ <=> 3-Hydroxypimeloyl-[acp] methyl ester + NADP+ (R10120, EC 1.1.1.100). Catalysed by 3-oxoacyl-[acyl-carrier protein] reductase: fabG.
Step 8: 3-Hydroxypimeloyl-[acp] methyl ester => Enoylpimeloyl-[acp] methyl ester. 3-Hydroxypimeloyl-[acp] methyl ester <=> Enoylpimeloyl-[acp] methyl ester + H2O (R10121, EC 4.2.1.59). Catalysed by 3-hydroxyacyl-[acyl-carrier-protein] dehydratase: fabZ.
Step 9: Enoylpimeloyl-[acp] methyl ester => Pimeloyl-[acyl-carrier protein] methyl ester. Enoylpimeloyl-[acp] methyl ester + NADPH + H+ <=> Pimeloyl-[acyl-carrier protein] methyl ester + NADP+ (R10122, EC 1.3.1.10). Catalysed by enoyl-[acyl-carrier protein] reductase I: E11023_00540.
Step 10: Pimeloyl-[acyl-carrier protein] methyl ester => Pimeloyl-[acyl-carrier protein]. Reaction R09725. No gene is listed for this step.

Heme biosynthesis, bacteria, glutamyl-tRNA => coproporphyrin III => heme (module M00926, partly present):
Step 1: L-Glutamyl-tRNA(Glu) => (S)-4-Amino-5-oxopentanoate. Reaction R04109 (hemA), as in step 2 of module M00121.
Step 2: (S)-4-Amino-5-oxopentanoate => 5-Aminolevulinate. Reaction R02272 (E11023_01080), as in step 3 of module M00121.
Step 3: 5-Aminolevulinate => Porphobilinogen. Reaction R00036 (E11023_03340), as in step 4 of module M00121.
Step 4: Porphobilinogen => Hydroxymethylbilane. Reaction R00084 (E11023_01545), as in step 5 of module M00121.
Step 5: Hydroxymethylbilane => Uroporphyrinogen III. Reaction R03165 (hemD), as in step 6 of module M00121.
Step 6: Uroporphyrinogen III => Coproporphyrinogen III. Reaction R03197 (hemE), as in step 7 of module M00121.
Step 7: Coproporphyrinogen III => Coproporphyrin III. Coproporphyrinogen III + 3 Oxygen <=> Coproporphyrin III + 3 Hydrogen peroxide (R04178, EC 1.3.3.15). Catalysed by protoporphyrinogen/coproporphyrinogen III oxidase: E11023_03935.
Step 8: Coproporphyrin III => Fe-coproporphyrin III. Fe-coproporphyrin III + 2 H+ <=> Coproporphyrin III + Fe2+ (R11329, EC 4.99.1.9). Catalysed by protoporphyrin/coproporphyrin ferrochelatase: hemH.
Step 9: Fe-coproporphyrin III => Heme. Reaction R11522. No gene is listed for this step.

C1-unit interconversion, prokaryotes (module M00140, partly present):
Step 1: Tetrahydrofolate => 5,10-Methylenetetrahydrofolate. 5,10-Methylenetetrahydrofolate + Glycine + H2O <=> Tetrahydrofolate + L-Serine (R00945, EC 2.1.2.1). Catalysed by glycine hydroxymethyltransferase: E11023_02250.
Step 2: 5,10-Methylenetetrahydrofolate <=> 5,10-Methenyltetrahydrofolate. 5,10-Methylenetetrahydrofolate + NADP+ <=> 5,10-Methenyltetrahydrofolate + NADPH (R01220, EC 1.5.1.5). Catalysed by methylenetetrahydrofolate dehydrogenase (NADP+) / methenyltetrahydrofolate cyclohydrolase: E11023_00415.
Step 3: 5,10-Methenyltetrahydrofolate <=> 10-Formyltetrahydrofolate. 5,10-Methenyltetrahydrofolate + H2O <=> 10-Formyltetrahydrofolate + H+ (R01655, EC 3.5.4.9). Catalysed by methylenetetrahydrofolate dehydrogenase (NADP+) / methenyltetrahydrofolate cyclohydrolase: E11023_00415.
Step 4: 10-Formyltetrahydrofolate => Tetrahydrofolate. Reaction R00943. No gene is listed for this step.

Adenine ribonucleotide biosynthesis, IMP => ADP,ATP (module M00049, partly present):
Step 1: IMP => N6-(1,2-Dicarboxyethyl)-AMP. Reaction R01135. No gene is listed for this step.
Step 2: N6-(1,2-Dicarboxyethyl)-AMP => AMP. Reaction R01083. No gene is listed for this step.
Step 3: AMP => ADP. ATP + AMP <=> 2 ADP (R00127, EC 2.7.4.3). Catalysed by adenylate kinase: adk (E11023_00670).
Step 4: ADP => ATP. ATP + NDP <=> ADP + Nucleoside triphosphate (R00331, EC 2.7.4.6). Catalysed by nucleoside-diphosphate kinase: ndk.

Lipoic acid biosynthesis, plants and bacteria, octanoyl-ACP => dihydrolipoyl-E2/H (module M00881, partly present):
Step 1: Octanoyl-[acp] => [Lipoyl-carrier protein E2]-N6-octanoyl-L-lysine. Reaction R12427. No gene is listed for this step.
Step 2: [Lipoyl-carrier protein E2]-N6-octanoyl-L-lysine => Enzyme N6-(dihydrolipoyl)lysine. [Lipoyl-carrier protein E2]-N6-octanoyl-L-lysine + [Fe-S] cluster scaffold protein carrying a [4Fe-4S]2+ cluster + 2 S-Adenosyl-L-methionine + 2 Reduced [2Fe-2S] ferredoxin + 8 H+ <=> Enzyme N6-(dihydrolipoyl)lysine + [Fe-S] cluster scaffold protein + 2 Hydrogen sulfide + 4 Fe2+ + 2 L-Methionine + 2 5'-Deoxyadenosine + 2 Oxidized [2Fe-2S] ferredoxin (R12423, EC 2.8.1.8). Catalysed by lipoyl synthase: E11023_02930.
Step 3: From the substrate of step 1: Octanoyl-[acp] => [Glycine cleavage system H]-N6-octanoyl-L-lysine. Reaction R12428. No gene is listed for this step.
Step 4: [Glycine cleavage system H]-N6-octanoyl-L-lysine => Dihydrolipoylprotein. [Glycine cleavage system H]-N6-octanoyl-L-lysine + [Fe-S] cluster scaffold protein carrying a [4Fe-4S]2+ cluster + 2 S-Adenosyl-L-methionine + 2 Reduced [2Fe-2S] ferredoxin + 8 H+ <=> Dihydrolipoylprotein + [Fe-S] cluster scaffold protein + 2 Hydrogen sulfide + 4 Fe2+ + 2 L-Methionine + 2 5'-Deoxyadenosine + 2 Oxidized [2Fe-2S] ferredoxin (R12424, EC 2.8.1.8). Catalysed by lipoyl synthase: E11023_02930.

Further reactions:
  Demethylmenaquinol => Menaquinol. Demethylmenaquinol + S-Adenosyl-L-methionine <=> Menaquinol + S-Adenosyl-L-homocysteine (R09736, EC 2.1.1.163). Catalysed by demethylmenaquinone methyltransferase / 2-methoxy-6-polyprenyl-1,4-benzoquinol methylase: ubiE (E11023_02230).
  4-Hydroxybenzoate + all-trans-Polyprenyl diphosphate => 4-Hydroxy-3-polyprenylbenzoate. all-trans-Polyprenyl diphosphate + 4-Hydroxybenzoate <=> 4-Hydroxy-3-polyprenylbenzoate + Diphosphate (R05000, EC 2.5.1.39). Catalysed by 4-hydroxybenzoate polyprenyltransferase: ubiA (E11023_01125).
  4-Hydroxy-3-polyprenylbenzoate => 2-Polyprenylphenol. 2-Polyprenylphenol + CO2 <=> 4-Hydroxy-3-polyprenylbenzoate (R04985, EC 4.1.1.98). Catalysed by flavin prenyltransferase: E11023_01130.
  2-Methoxy-6-all-trans-polyprenyl-1,4-benzoquinol => 5-Methoxy-2-methyl-3-(all-trans-polyprenyl)benzene-1,4-diol. S-Adenosyl-L-methionine + 2-Methoxy-6-all-trans-polyprenyl-1,4-benzoquinol <=> S-Adenosyl-L-homocysteine + 5-Methoxy-2-methyl-3-(all-trans-polyprenyl)benzene-1,4-diol (R09737, EC 2.1.1.201). Catalysed by demethylmenaquinone methyltransferase / 2-methoxy-6-polyprenyl-1,4-benzoquinol methylase: ubiE.
  Pimeloyl-[acyl-carrier protein] => 8-Amino-7-oxononanoate. Pimeloyl-[acyl-carrier protein] + L-Alanine <=> 8-Amino-7-oxononanoate + Acyl-carrier protein + CO2 (R10124, EC 2.3.1.47). Catalysed by 8-amino-7-oxononanoate synthase: E11023_04110.
  Pimeloyl-CoA => 8-Amino-7-oxononanoate. Pimeloyl-CoA + L-Alanine <=> 8-Amino-7-oxononanoate + CoA + CO2 (R03210, EC 2.3.1.47). Catalysed by 8-amino-7-oxononanoate synthase: E11023_04110.
  3-[(1-Carboxyvinyl)oxy]benzoate => 6-Amino-6-deoxyfutalosine. S-Adenosyl-L-methionine + 3-[(1-Carboxyvinyl)oxy]benzoate + H2O <=> 6-Amino-6-deoxyfutalosine + L-Methionine + HCO3- (R10667, EC 2.5.1.120). Catalysed by aminodeoxyfutalosine synthase: E11023_02220.
  Dehypoxanthine futalosine => Cyclic dehypoxanthine futalosine. Dehypoxanthine futalosine + S-Adenosyl-L-methionine <=> Cyclic dehypoxanthine futalosine + 5'-Deoxyadenosine + L-Methionine (R08588, EC 1.21.98.1). Catalysed by cyclic dehypoxanthinyl futalosine synthase: E11023_04055.
  Dephospho-CoA => CoA. ATP + Dephospho-CoA <=> ADP + CoA (R00130, EC 2.7.1.24). Catalysed by dephospho-CoA kinase: coaE (E11023_02595).
  Dihydrofolate <=> Folate. Dihydrofolate + NAD+ <=> Folate + NADH + H+ (R02235, EC 1.5.1.3). Catalysed by dihydrofolate reductase: E11023_03215.
  Folate => Tetrahydrofolate. Tetrahydrofolate + 2 NAD+ <=> Folate + 2 NADH + 2 H+ (R00937, EC 1.5.1.3). Catalysed by dihydrofolate reductase: E11023_03215.
  Tetrahydrofolate <=> THF-L-glutamate. ATP + Tetrahydrofolate + L-Glutamate <=> ADP + Orthophosphate + THF-L-glutamate (R00942, EC 6.3.2.17). Catalysed by dihydrofolate synthase / folylpolyglutamate synthase: E11023_03210.
  Folate => Tetrahydrofolate. Tetrahydrofolate + 2 NADP+ <=> Folate + 2 NADPH + 2 H+ (R00940, EC 1.5.1.3). Catalysed by dihydrofolate reductase: E11023_03215.
  Dihydrofolate <=> Folate. Dihydrofolate + NADP+ <=> Folate + NADPH + H+ (R02236, EC 1.5.1.3). Catalysed by dihydrofolate reductase: E11023_03215.
  Enzyme N6-(dihydrolipoyl)lysine <=> Enzyme N6-(lipoyl)lysine. Enzyme N6-(dihydrolipoyl)lysine + NAD+ <=> Enzyme N6-(lipoyl)lysine + NADH + H+ (R07618, EC 1.8.1.4). Catalysed by dihydrolipoyl dehydrogenase: E11023_02925.
  L-Cysteine => [Enzyme]-S-sulfanylcysteine. [Enzyme]-cysteine + L-Cysteine <=> [Enzyme]-S-sulfanylcysteine + L-Alanine (R07460, EC 2.8.1.7). Catalysed by cysteine desulfurase: E11023_01330, E11023_03805.
  Octanoic acid => [Lipoyl-carrier protein E2]-N6-octanoyl-L-lysine. ATP + Octanoic acid + Lipoyl-carrier protein E2 <=> [Lipoyl-carrier protein E2]-N6-octanoyl-L-lysine + AMP + Diphosphate (R12429, EC 6.3.1.20). Catalysed by lipoate---protein ligase: E11023_01470, E11023_02635.
  7,8-Dihydrobiopterin => Tetrahydrobiopterin. Tetrahydrobiopterin + NADP+ <=> 7,8-Dihydrobiopterin + NADPH + H+ (R11765, EC 1.5.1.3). Catalysed by dihydrofolate reductase: E11023_03215.
  THF-polyglutamate <=> THF-polyglutamate. ATP + THF-polyglutamate(n) + L-Glutamate <=> ADP + Orthophosphate + THF-polyglutamate(n+1) (R04241, EC 6.3.2.17). Catalysed by dihydrofolate synthase / folylpolyglutamate synthase: E11023_03210.

Modules complete in this genome:
  Pyrimidine ribonucleotide biosynthesis, UMP => UDP/UTP,CDP/CTP (M00052)
  Heme biosynthesis, plants and bacteria, glutamate => heme (M00121)
  Tetrahydrofolate biosynthesis, mediated by ribA and trpF, GTP => THF (M00840)
